# De Novo Triacylglycerol Biosynthesis TG(14:0/18:1(9Z)/22:2(13Z,16Z)) (SMP0088112, PW089131)

Organism: Rattus norvegicus
Category: Metabolic

## Summary
A triglyceride (TG, triacylglycerol, TAG, or triacylglyceride) is an ester derived from glycerol and three fatty acids. Triglycerides are the main constituents of body fat in humans and other animals, as well as vegetable fat. They are also present in the blood to enable the bidirectional transference of adipose fat and blood glucose from the liver, and are a major component of human skin oils (Wikipedia). De novo biosynthesis of triglycerides is also known as the phosphatidic acid pathway, and it is mainly associated with the liver and adipose tissue. All membrane-localized enzymes are coloured dark green in the image. First, dihydroxyacetone phosphate (or glycerone phosphate) from glycolysis is used by the cytosolic enzyme glycerol-3-phosphate dehydrogenase [NAD(+)] to synthesize sn-glycerol 3-phosphate. Second, the mitochondrial outer membrane enzyme glycerol-3-phosphate acyltransferase esterifies an acyl-group to the sn-1 position of sn-glycerol 3-phosphate to form 1-acyl-sn-glycerol 3-phosphate (lysophosphatidic acid or LPA). The next three steps are localized to the endoplasmic reticulum membrane. The enzyme 1-acyl-sn-glycerol-3-phosphate acyltransferase converts LPA into phosphatidic acid (1,2-diacyl-sn-glycerol 3-phosphate) by esterifying an acyl-group to the sn-2 position of the glycerol backbone. Next, magnesium-dependent phosphatidate phosphatase catalyzes the conversion of phosphatidic acid into diacylglycerol. Last, the enzyme diacylglycerol O-acyltransferase synthesizes triacylglycerol from diacylglycerol and a fatty acyl-CoA.

## Steps
1. NADH + Dihydroxyacetone phosphate + Hydrogen Ion => NAD + Glycerol 3-phosphate; catalysed by Glycerol-3-phosphate dehydrogenase [NAD(+)], cytoplasmic (Gpd1l)
2. Tetradecanoyl-CoA + Glycerol 3-phosphate => Coenzyme A + LPA(14:0/0:0); catalysed by Glycerol-3-phosphate acyltransferase 2, mitochondrial (Gpat2)
3. Transport: LPA(14:0/0:0) [Mitochondrial Outer Membrane] => LPA(14:0/0:0) [Endoplasmic Reticulum Membrane]
4. Oleoyl-CoA + LPA(14:0/0:0) => Coenzyme A + PA(14:0/18:1(9Z)); catalysed by 1-acylglycerol-3-phosphate O-acyltransferase 1
5. Water + PA(14:0/18:1(9Z)) => DG(14:0/18:1(9Z)/0:0) + Phosphate; catalysed by Lipin 2
6. DG(14:0/18:1(9Z)/0:0) + Docosadienoyl-CoA => Coenzyme A + TG(14:0/18:1(9Z)/22:2(13Z,16Z)); catalysed by Diacylglycerol O-acyltransferase (Dgat1)

## Linked pathways
Glycolysis via Dihydroxyacetone phosphate

## Proteins
Glycerol-3-phosphate dehydrogenase [NAD(+)] (Gpd1l, D3ZAP9); Glycerol-3-phosphate acyltransferase 2, mitochondrial (Gpat2, D3ZI76); 1-acylglycerol-3-phosphate O-acyltransferase 1; Lipin 2; Diacylglycerol O-acyltransferase 1 (Dgat1, Q9ERM3)

## Metabolites
Coenzyme A; DG(14:0/18:1(9Z)/0:0); Dihydroxyacetone phosphate; Docosadienoyl-CoA; Glycerol 3-phosphate; Hydrogen Ion; LPA(14:0/0:0); NAD; NADH; Oleoyl-CoA; PA(14:0/18:1(9Z)); Phosphate; TG(14:0/18:1(9Z)/22:2(13Z,16Z)); Tetradecanoyl-CoA; Water